Quorum sensing - Pseudomonas putida H8234
KEGG pathway pput02024
Organism: Pseudomonas putida H8234 (Prokaryotes > Bacteria > other Gammaproteobacteria > Pseudomonas)
Projected from a reference pathway through KEGG orthologs, so not all of it need apply to this organism.
Class: Cellular Processes > Cellular community - prokaryotes

Quorum sensing (QS) is a regulatory system that allows bacteria to share information about cell density and adjust gene expression accordingly. All QS bacteria produce and release chemical signal molecules called autoinducers (AIs) that increase in concentration as a function of cell density. The most commonly studied AIs belong to one of the following three categories: acylated homoserine lactones, also referred to as AI-1, used by Gram-negative bacteria; peptide signals, used by Gram-positive bacteria; and AI-2, used by both Gram-negative and Gram-positive bacteria. QS can be divided into at least 4 steps: production of AIs by the bacterial cell; release of AIs, either actively or passively, into the surrounding environment; recognition of AIs by specific receptors; and leading to changes in gene regulation once they exceed a threshold concentration. The processes controlled by QS include virulence, competence, conjugation, antibiotic production, motility, sporulation, and biofilm formation.

Interactions and regulation (reference wiring, genes placed by orthology):
- L483_11295 [qseC]/L483_23470 [qseC] activates L483_11290 [qseB]/L483_23475 [qseB] and L483_23125 [kdpE] by phosphorylation.
- L483_02155 [crp] induces expression of L483_00235 [zur].

Genes:
- L483_29620: RNA chaperone Hfq [K03666]
- L483_02125: anthranilate synthase subunit I [K01657; EC 4.1.3.27]
- L483_02135: anthranilate synthase subunit II [K01658; EC 4.1.3.27]
- L483_06845: phospho-2-dehydro-3-deoxyheptonate aldolase [K01626; EC 2.5.1.54]
- L483_09380: phospho-2-dehydro-3-deoxyheptonate aldolase [K01626; EC 2.5.1.54]
- L483_18000: phospho-2-dehydro-3-deoxyheptonate aldolase [K01626; EC 2.5.1.54]
- L483_11295: sensor histidine kinase [K07645; EC 2.7.13.3]
- L483_23470: sensor histidine kinase [K07645; EC 2.7.13.3]
- L483_11290: transcriptional regulator [K07666]
- L483_23475: transcriptional regulator [K07666]
- L483_23125: Fis family transcriptional regulator [K07667]
- L483_28085: antibiotic biosynthesis monooxygenase [K11530; EC 5.3.1.32]
- L483_20765: conjugal transfer protein TrbC [K20528]
- L483_20760: conjugal transfer protein TrbD [K20529]
- L483_20755: conjugal transfer protein TrbE [K20530; EC 7.4.2.8]
- L483_20750: conjugal transfer protein TrbJ [K20266]
- L483_20740: conjugal transfer protein TrbL [K07344]
- L483_20735: conjugal transfer protein TrbF [K20531]
- L483_20730: conjugative transfer protein TrbG [K20532]
- L483_20725: conjugative transfer protein TrbI [K20533]
- L483_02100: spermidine/putrescine ABC transporter substrate-binding protein [K02055]
- L483_05295: spermidine/putrescine ABC transporter substrate-binding protein [K02055]
- L483_06160: ABC transporter substrate-binding protein [K02055]
- L483_12530: spermidine/putrescine ABC transporter substrate-binding protein [K02055]
- L483_16490: ABC transporter substrate-binding protein [K02055]
- L483_16520: spermidine/putrescine ABC transporter substrate-binding protein [K02055]
- L483_19900: ABC transporter substrate-binding protein [K02055]
- L483_02110: polyamine ABC transporter permease [K02053]
- L483_05280: spermidine/putrescine ABC transporter permease [K02053]
- L483_06145: ABC transporter permease [K02053]
- L483_19910: polyamine ABC transporter permease [K02053]
- L483_02105: polyamine ABC transporter substrate-binding protein [K02054]
- L483_05285: spermidine/putrescine ABC transporter permease [K02054]
- L483_06150: ABC transporter permease [K02054]
- L483_19905: ABC transporter permease [K02054]
- L483_02095: spermidine/putrescine ABC transporter ATP-binding protein [K02052]
- L483_05290: spermidine/putrescine ABC transporter ATP-binding protein [K02052]
- L483_06140: spermidine/putrescine ABC transporter ATP-binding protein [K02052]
- L483_19915: ABC transporter [K02052]
- L483_14520: amino acid-binding protein [K01999]
- L483_19495: amino acid ABC transporter substrate-binding protein [K01999]
- L483_25740: amino acid ABC transporter substrate-binding protein [K01999]
- L483_29480: ABC transporter [K01999]
- L483_14515: branched-chain amino acid ABC transporter permease [K01997]
- L483_19490: branched-chain amino acid transporter permease subunit LivH [K01997]
- L483_25745: branched-chain amino acid transporter permease subunit LivH [K01997]
- L483_29475: branched-chain amino acid transporter permease subunit LivH [K01997]
- L483_14510: branched-chain amino acid ABC transporter ATP-binding protein [K01995, K01998]
- livM (L483_19485): leucine/isoleucine/valine transporter permease subunit [K01998]
- livM (L483_25750): leucine/isoleucine/valine transporter permease subunit [K01998]
- L483_29470: branched-chain amino acid ABC transporter permease [K01998]
- L483_19480: ABC transporter [K01995]
- livG (L483_25755): amino acid ABC transporter ATP-binding protein [K01995]
- livG (L483_29465): amino acid ABC transporter ATP-binding protein [K01995]
- L483_14505: amino acid ABC transporter ATPase [K01996]
- L483_19475: amino acid ABC transporter ATPase [K01996]
- L483_25760: amino acid ABC transporter ATPase [K01996]
- L483_29460: amino acid ABC transporter ATPase [K01996]
- L483_14615: beta-lactamase [K13075; EC 3.1.1.81]
- L483_04075: surface adhesion protein [K20276]
- L483_24835: long-chain fatty acid--CoA ligase [K01897; EC 6.2.1.3]
- L483_24840: long-chain fatty acid--CoA ligase [K01897; EC 6.2.1.3]
- L483_02155: transcriptional regulator [K10914]
- L483_00235: Fur family transcriptional regulator [K09823]
- L483_02745: GTP cyclohydrolase [K01497; EC 3.5.4.25]
- ribD (L483_02705): diaminohydroxyphosphoribosylaminopyrimidine deaminase [K11752; EC 3.5.4.26, 1.1.1.193]
- L483_18905: membrane protein [K09936]
- L483_07570: RND transporter MFP subunit [K18306]
- L483_07575: acriflavine resistance protein B [K18307]
- L483_18780: RND transporter [K18139]
- L483_23400: RND transporter [K18139]
- L483_26535: multidrug transporter [K18139]
- L483_27345: RND transporter [K18139]
- L483_10125: ABC transporter substrate-binding protein [K02035]
- L483_10160: ABC transporter substrate-binding protein [K02035]
- L483_13655: ABC transporter substrate-binding protein [K02035]
- L483_21770: ABC transporter substrate-binding protein [K02035]
- L483_21780: ABC transporter substrate-binding protein [K02035]
- L483_10130: peptide ABC transporter permease [K02033]
- L483_13650: peptide ABC transporter permease [K02033]
- L483_21775: peptide ABC transporter permease [K02033]
- L483_10135: peptide ABC transporter permease [K02034]
- L483_13645: peptide ABC transporter [K02034]
- L483_21765: peptide ABC transporter [K02034]
- L483_13640: microcin C ABC transporter ATP-binding protein YejF [K02031, K02032]
- L483_32270: insertase [K03217]
- L483_02275: preprotein translocase subunit SecE [K03073]
- L483_28140: preprotein translocase subunit SecG [K03075]
- secY (L483_02440): preprotein translocase subunit SecY [K03076]
- L483_04220: preprotein translocase subunit YajC [K03210]
- secA (L483_26930): preprotein translocase subunit SecA [K03070; EC 7.4.2.8]
- L483_30700: cell division protein FtsY [K03110]
- L483_30410: preprotein translocase subunit SecB [K03071]
- L483_05190: signal recognition particle protein Srp54 [K03106; EC 3.6.5.4]

Compounds on the reference map, across all species:
Oxygen; Orthophosphate; Sulfate; Succinate semialdehyde; 4-Aminobutanoate; L-Noradrenaline; L-Adrenaline; L-Fucose; N-Butyryl-L-homoserine lactone; N-(3-Oxooctanoyl)homoserine lactone; N-Heptanoylhomoserine lactone; N-(3-Hydroxy-7-cis-tetradecenoyl)homoserine lactone; 2-Heptyl-3-hydroxy-quinolone; AI-2; 3',5'-Cyclic diGMP; CAI-1; N-Acyl-L-homoserine lactone; cis-11-Methyl-2-dodecenoic acid; 2-Heptyl-4(1H)-quinolone; N-(4-Coumaroyl)-L-homoserine lactone; (4S)-4-Hydroxy-5-phosphooxypentane-2,3-dione; N-(3-Hydroxybutanoyl)-L-homoserine lactone; N-Hexanoyl-L-homoserine lactone; N-(3-Oxohexanoyl)-L-homoserine lactone; N-Octanoyl-L-homoserine lactone; N-3-Hydroxyoctanoyl-L-homoserine lactone; N-3-Oxo-dodecanoyl-L-homoserine lactone; cis-2-Dodecenoic acid; AIP-1; CSP; CSP; Blp; SHP2; SHP3; cCF10; iCF10; cAD1; iAD1; ComX pheromone; PhrA pentapeptide; PhrC pentapeptide; PhrE pentapeptide; PhrF pentapeptide; PhrG pentapeptide; PhrH pentapeptide; PhrK pentapeptide; NprX peptide; PapR peptide; AIP-2; AIP-3; AIP-4; AgrD peptide; AgrD1 peptide; GBAP; R-THMF

Related pathways:
- Flagellar assembly
